Membrane Lipid Metabolism in an organism or community that the file does not name
Subsystem of ModelinRefCondition_dscl (SystemsBioinformatics/cbmpy), a genome-scale metabolic model of an organism or community that the file does not name. It holds 3 reactions.
The model file names no subsystems; reactions are grouped by the subsystem or pathway that their identifiers have in BiGG, VMH, KEGG or MetaCyc, so a group may be only a fragment of its pathway.

1. beta-ketoacyl-ACP synthase (KAS14), EC 2.3.1.-, 2.3.1.179, 2.3.1.180
   H+ + Malonyl-[acyl-carrier protein] + Acetyl-ACP => CO2 + Acetoacetyl-ACP + acyl carrier protein  (cytosol)

2. Malonyl-CoA-ACP transacylase (MCOATA), EC 2.3.1.-, 2.3.1.0, 2.3.1.39
   acyl carrier protein + Malonyl-CoA <=> Malonyl-[acyl-carrier protein] + CoA  (cytosol)

3. beta-ketoacyl-ACP synthase (2) (KAS15), EC 2.3.1.180
   H+ + Malonyl-[acyl-carrier protein] + Acetyl-CoA => CO2 + Acetoacetyl-ACP + CoA  (cytosol)